Lreu_ra_me (Lactobacillus_reuteri_MM41A_GEM): Bifidobacterium shunt
Organism: Limosilactobacillus reuteri
12 reactions and 18 genes.

- (S)-lactate + NAD+ <=> NADH + H+ + pyruvate in the unknownCompartment1. L-lactate dehydrogenase, encoded by MBLCLPDI_00210 or MBLCLPDI_00803 or MBLCLPDI_00993 or MBLCLPDI_01407 or MBLCLPDI_01545 or MBLCLPDI_02068.
- ATP + D-Glucose => ADP + D-glucose-6-phosphate + H+ in the unknownCompartment1. glucokinase;alpha-D-glucopyranose 6-kinase;ATP:D-glucose 6-phosphotransferase;hexokinase, encoded by MBLCLPDI_01341 or MBLCLPDI_01836.
- D-glucose-6-phosphate <=> beta-D-fructofuranose 6-phosphate in the unknownCompartment1. phosphohexose isomerase;phosphoglucose isomerase;glucose-6-phosphate isomerase;Glucose-6-phosphate isomerase;glucose 6-phosphate isomerase, encoded by MBLCLPDI_00462.
- beta-D-fructofuranose 6-phosphate + phosphate => acetyl phosphate + D-erythrose 4-phosphate + H2O in the unknownCompartment1. fructose-6-phosphate phosphoketolase;D-fructose 6-phosphate phosphoketolase;D-fructose-6-phosphate D-erythrose-4-phosphate-lyase (adding phosphate acetyl-phosphate-forming), encoded by MBLCLPDI_01842.
- acetate + ATP <=> acetyl phosphate + ADP in the unknownCompartment1. acetate kinase, encoded by MBLCLPDI_00611 or MBLCLPDI_01889.
- 2-phospho-D-glycerate <=> phosphoenolpyruvate + H2O in the unknownCompartment1. enolase;phosphoglycerate enolase;phosphopyruvate hydratase, encoded by MBLCLPDI_00429.
- ADP + phosphoenolpyruvate + H+ => ATP + pyruvate in the unknownCompartment1. pyruvate kinase, encoded by MBLCLPDI_00839.
- ribose-5-phosphate <=> D-ribulose 5-phosphate in the unknownCompartment1. ribose-5-phosphate isomerase;ribose-5-phosphate isomerase A;ribose 5-phosphate isomerase, encoded by MBLCLPDI_00325.
- D-ribulose 5-phosphate <=> D-xylulose 5-phosphate in the unknownCompartment1. ribulose-phosphate 3-epimerase;ribulose phosphate 3-epimerase;pentose-5-phosphate 3-epimerase, encoded by MBLCLPDI_01299.
- phosphate + D-xylulose 5-phosphate => acetyl phosphate + D-glyceraldehyde 3-phosphate + H2O in the unknownCompartment1. xylulose-5-phosphate phosphoketolase;D-xylulose-5-phosphate D-glyceraldehyde-3-phosphate-lyase (adding phosphate acetyl-phosphate-forming);D-xylulose 5-phosphate phosphoketolase, encoded by MBLCLPDI_01842.
- D-glyceraldehyde 3-phosphate + NAD+ + phosphate <=> 3-phospho-D-glyceroyl-phosphate + NADH + H+ in the unknownCompartment1. glyceraldehyde-3-phosphate dehydrogenase;NAD-dependent glyceraldehyde-3-phosphate dehydrogenase;NAD+-dependent glyceraldehyde-3-phosphate dehydrogenase;glyceraldehyde 3-phosphate dehydrogenase, encoded by MBLCLPDI_00426.
- ATP + 3-phospho-D-glycerate <=> ADP + 3-phospho-D-glyceroyl-phosphate in the unknownCompartment1. phosphoglycerate kinase;3-phosphoglycerate kinase, encoded by MBLCLPDI_00427.